Veillonella_7 (cgj-tang/MAMBO_MCMC_run): Arginine and proline metabolism
Organism: an organism or community that the file does not name
14 reactions and 13 genes.
The model file names no subsystems; reactions are grouped by the subsystem or pathway that their identifiers have in BiGG, VMH, KEGG or MetaCyc, so a group may be only a fragment of its pathway.

reaction | equation | compartment | EC | gene rule | PMID
L-Arginine carboxy-lyase | L-Arginine + H+ -> CO2 + Agmatine | cytosol_0 | 4.1.1.19 | kb|g.2971.peg.1747 | -
L-Proline:NAD+ 5-oxidoreductase | NAD + L-Proline <-> NADH + H+ + 1-Pyrroline-5-carboxylate | cytosol_0 | 1.5.1.2 | kb|g.2971.peg.838 | -
L-Proline:NADP+ 5-oxidoreductase | NADP + L-Proline <-> NADPH + H+ + 1-Pyrroline-5-carboxylate | cytosol_0 | 1.5.1.2 | kb|g.2971.peg.838 | -
N2-Acetyl-L-ornithine:2-oxoglutarate aminotransferase | 2-Oxoglutarate + N-Acetylornithine <-> L-Glutamate + 2-Acetamido-5-oxopentanoate | cytosol_0 | 2.6.1.11 | kb|g.2971.peg.713 | -
ATP:L-glutamate 5-phosphotransferase | ATP + L-Glutamate + H+ <-> ADP + L-Glutamyl 5-phosphate | cytosol_0 | 2.7.2.11 | kb|g.2971.peg.27 | -
L-Glutamate-5-semialdehyde:NADP+ 5-oxidoreductase (phosphorylationg) | NADPH + L-Glutamyl 5-phosphate -> NADP + Phosphate + L-Glutamate5-semialdehyde | cytosol_0 | 1.2.1.41 | kb|g.2971.peg.188 | -
L-glutamate 5-semialdehyde dehydratase (spontaneous) | L-Glutamate5-semialdehyde -> H2O + H+ + 1-Pyrroline-5-carboxylate | cytosol_0 | - | unknown gene | -
4-Guanidinobutanamide amidohydrolase | H2O + 4-Guanidinobutanamide -> NH3 + 4-Guanidinobutanoate | cytosol_0 | 3.5.1.4 | kb|g.2971.peg.1434 | -
Urea-1-carboxylate amidohydrolase | H2O + 3 H+ + Allophanate -> 2 CO2 + 2 NH3 | cytosol_0 | 3.5.1.54 | (kb|g.2971.peg.890) and (kb|g.2971.peg.733) | -
N2-Acetyl-L-ornithine amidohydrolase | H2O + N-Acetylornithine <-> Acetate + Ornithine | cytosol_0 | 3.5.1.14, 3.5.1.16 | kb|g.2971.peg.56 | -
L-Ornithine carboxy-lyase | Ornithine + H+ -> CO2 + Putrescine | cytosol_0 | 4.1.1.17 | kb|g.2971.peg.1747 | -
Carbamoyl-phosphate:L-ornithine carbamoyltransferase | Ornithine + Carbamoylphosphate -> Phosphate + 2 H+ + Citrulline | cytosol_0 | 2.1.3.3 | (kb|g.2971.peg.424) or (kb|g.2971.peg.847) | -
ATP:N-acetyl-L-glutamate 5-phosphotransferase | ATP + H+ + N-Acetyl-L-glutamate <-> ADP + n-acetylglutamyl-phosphate | cytosol_0 | 2.7.2.8 | kb|g.2971.peg.572 | -
N-Acetyl-L-glutamate-5-semialdehyde:NADP+ 5-oxidoreductase | NADPH + n-acetylglutamyl-phosphate -> NADP + Phosphate + 2-Acetamido-5-oxopentanoate | cytosol_0 | 1.2.1.38 | kb|g.2971.peg.712 | -